R_torques (behzadk/ParaGEM): NAD Metabolism
Organism: an organism or community that the file does not name
3 reactions and 2 genes.
The model file names no subsystems; reactions are grouped by the subsystem or pathway that their identifiers have in BiGG, VMH, KEGG or MetaCyc, so a group may be only a fragment of its pathway.

1. Nicotinate-mononucleotide adenylyltransferase (NADS2), EC 6.3.5.1
   ATP + Deamino-NAD+ + L-Glutamine + H2O => AMP + L-Glutamate + H+ + NAD+ + Diphosphate  (cytosol)
   Genes: EDK24437_1

2. Nicotinamide ribonucleotide phosphohydrolase (NMNHYD), EC 3.1.3.5
   H2O + NMN => Phosphate + N Ribosylnicotinamide C11H15N2O5  (cytosol)

3. Purine nucleoside phosphorylase (PNP), EC 2.4.2.1
   Phosphate + N Ribosylnicotinamide C11H15N2O5 <=> H+ + Nicotinamide + Alpha-D-Ribose 1-phosphate  (cytosol)
   Genes: EDK23406_1

Genes: EDK24437_1, EDK23406_1